One subsystem of BiGGr 562_61487, a genome-scale metabolic model of Escherichia coli (genome 562.61487): 54 reactions and 37 genes.
The model file names no subsystems; reactions are grouped by the subsystem or pathway that their identifiers have in BiGG, VMH, KEGG or MetaCyc, so a group may be only a fragment of its pathway.

1. phosphoglucosamine mutase, EC 5.4.2.10
   alpha-D-glucosamine 1-phosphate(1-) <=> alpha-D-glucosamine 6-phosphate(1-)  (cytosol)
   Genes: FPCKPFFP_02165

2. glutamate racemase, EC 5.1.1.3
   D-glutamate(1-) <=> L-glutamate(1-)  (cytosol)
   Genes: FPCKPFFP_03054

3. glucosamine-1-phosphate N-acetyltransferase, EC 2.3.1.157, 2.3.1.4
   acetyl-CoA(4-) + alpha-D-glucosamine 1-phosphate(1-) => N-acetyl-alpha-D-glucosamine 1-phosphate(2-) + coenzyme A(4-) + hydron  (cytosol)
   Genes: FPCKPFFP_02735

4. UDP-N-acetylglucosamine diphosphorylase, EC 2.7.7.23
   N-acetyl-alpha-D-glucosamine 1-phosphate(2-) + hydron + UTP(4-) => diphosphate(3-) + UDP-N-acetyl-alpha-D-glucosamine(2-)  (cytosol)
   Genes: FPCKPFFP_02735

5. UDP-N-acetylglucosamine 2-epimerase, EC 5.1.3.14
   UDP-N-acetyl-alpha-D-glucosamine(2-) <=> UDP-N-acetyl-alpha-D-mannosamine(2-)  (cytosol)
   Genes: FPCKPFFP_02786

6. UDP-N-acetyl-D-mannosamine oxidoreductase, EC 1.1.1.336
   water + 2 NAD(1-) + UDP-N-acetyl-alpha-D-mannosamine(2-) => 3 hydron + 2 NADH(2-) + UDP-N-acetyl-alpha-D-mannosaminouronate(3-)  (cytosol)
   Genes: FPCKPFFP_02787

7. GDP-4-oxo-L-fucose reductase, EC 1.1.1.271
   GDP-4-dehydro-6-deoxy-alpha-D-mannose(2-) + hydron + NADPH(4-) => GDP-beta-L-fucose(2-) + NADP(3-)  (cytosol)
   Genes: FPCKPFFP_00821

8. glucose-1-phosphate thymidylyltransferase, EC 2.7.7.24
   dTTP(4-) + D-glucopyranose 1-phosphate(2-) + hydron => dTDP-alpha-D-glucose(2-) + diphosphate(3-)  (cytosol)
   Genes: FPCKPFFP_02789

9. dTDPglucose 4,6-dehydratase, EC 4.2.1.46
   dTDP-alpha-D-glucose(2-) => dTDP-4-dehydro-6-deoxy-alpha-D-glucose(2-) + water  (cytosol)
   Genes: FPCKPFFP_02788

10. dTDP-4-dehydrorhamnose 3,5-epimerase, EC 5.1.3.13
   dTDP-4-dehydro-6-deoxy-alpha-D-glucose(2-) => dTDP-4-dehydro-beta-L-rhamnose(2-)  (cytosol)
   Genes: GAP

11. dTDP-4-dehydrorhamnose reductase, EC 1.1.1.133
   dTDP-4-dehydro-beta-L-rhamnose(2-) + hydron + NADPH(4-) => dTDP-6-deoxy-beta-L-mannose(2-) + NADP(3-)  (cytosol)
   Genes: GAP

12. UDP-N-acetylenolpyruvoylglucosamine reductase, EC 1.3.1.98
   hydron + NADPH(4-) + UDP-N-acetyl-3-O-(1-carboxylatovinyl)-alpha-D-glucosamine(3-) => NADP(3-) + UDP-N-acetyl-alpha-D-muramate(3-)  (cytosol)
   Genes: FPCKPFFP_03059

13. UDP-N-acetylmuramoyl-L-alanine synthetase, EC 6.3.2.8
   L-alanine + ATP(4-) + UDP-N-acetyl-alpha-D-muramate(3-) => ADP(3-) + hydron + hydrogenphosphate + UDP-N-acetylmuramoyl-L-alaninate(3-)  (cytosol)
   Genes: FPCKPFFP_03716

14. D-alanine-D-alanine ligase (reversible), EC 6.3.2.4
   2 D-alanine + ATP(4-) <=> ADP(3-) + D-alanyl-D-alanine zwitterion + hydron + hydrogenphosphate  (cytosol)
   Genes: FPCKPFFP_04051 or FPCKPFFP_03717

15. UDP-N-acetylmuramoyl-L-alanyl-D-glutamyl-meso-2,6-diaminopimeloyl-D-alanyl-D-alanine synthetase, EC 6.3.2.10
   D-alanyl-D-alanine zwitterion + ATP(4-) + UDP-N-acetyl-alpha-D-muramoyl-L-alanyl-D-gamma-glutamyl-meso-2,6-diaminoheptanedioate(4-) => ADP(3-) + hydron + hydrogenphosphate + UDP-N-acetylmuramoyl-L-alanyl-gamma-D-glutamyl-meso-2,6-diaminopimeloyl-D-alanyl-D-alaninate(4-)  (cytosol)
   Genes: FPCKPFFP_03711

16. UTP-glucose-1-phosphate uridylyltransferase (irreversible), EC 2.7.7.64, 2.7.7.9
   D-glucopyranose 1-phosphate(2-) + hydron + UTP(4-) => diphosphate(3-) + UDP-alpha-D-glucose(2-)  (cytosol)
   Genes: FPCKPFFP_00811

17. UDPglucose 6-dehydrogenase, EC 1.1.1.22
   water + 2 NAD(1-) + UDP-alpha-D-glucose(2-) => 3 hydron + 2 NADH(2-) + UDP-alpha-D-glucuronate(3-)  (cytosol)
   Genes: FPCKPFFP_00797

18. mannose-1-phosphate guanylyltransferase (GDP), EC 2.7.7.22
   GDP(3-) + hydron + alpha-D-mannose 1-phosphate(2-) => GDP-alpha-D-mannose(2-) + hydrogenphosphate  (cytosol)
   Genes: FPCKPFFP_00818

19. GDP-mannose mannosyl hydrolase
   GDP-alpha-D-mannose(2-) + water => GDP(3-) + hydron + D-mannopyranose  (cytosol)
   Genes: FPCKPFFP_00820

20. GDP-mannose phyrophosphatase, EC 3.6.1.-, 3.6.1.21
   GDP-alpha-D-mannose(2-) + water => guanosine 5'-monophosphate(2-) + 2 hydron + alpha-D-mannose 1-phosphate(2-)  (cytosol)
   Genes: FPCKPFFP_01231

21. undecaprenyl-phosphate glucose phosphotransferase
   ditrans,polycis-undecaprenyl phosphate(2-) + UDP-alpha-D-glucose(2-) <=> alpha-D-glucosyl ditrans,polycis-undecaprenyl diphosphate(2-) + uridine 5'-monophosphate(2-)  (cytosol)
   Genes: FPCKPFFP_00816

22. phospho-N-acetylmuramoyl-pentapeptide-transferase (meso-2,6-diaminopimelate), EC 2.7.8.13
   ditrans,polycis-undecaprenyl phosphate(2-) + UDP-N-acetylmuramoyl-L-alanyl-gamma-D-glutamyl-meso-2,6-diaminopimeloyl-D-alanyl-D-alaninate(4-) => undecaprenyldiphospho-N-acetylmuramoyl-L-alanyl-D-gamma-glutamyl-meso-2,6-diaminopimeloyl-D-alanyl-D-alanine(4-) + uridine 5'-monophosphate(2-)  (cytosol)
   Genes: FPCKPFFP_03712

23. UDP-N-acetylglucosamine-N-acetylmuramyl-(pentapeptide)pyrophosphoryl-undecaprenol N-acetylglucosamine transferase, EC 2.4.1.227
   UDP-N-acetyl-alpha-D-glucosamine(2-) + undecaprenyldiphospho-N-acetylmuramoyl-L-alanyl-D-gamma-glutamyl-meso-2,6-diaminopimeloyl-D-alanyl-D-alanine(4-) => hydron + undecaprenyldiphospho-N-acetyl-(N-acetylglucosaminyl)muramoyl-L-alanyl-D-gamma-glutamyl-meso-2,6-diaminopimeloyl-D-alanyl-D-alanine(4-) + UDP(3-)  (cytosol)
   Genes: FPCKPFFP_03715

24. UDP-N-acetylmuramoyl-L-alanyl-D-glutamate synthetase, EC 6.3.2.9
   ATP(4-) + D-glutamate(1-) + UDP-N-acetylmuramoyl-L-alaninate(3-) => ADP(3-) + hydron + hydrogenphosphate + UDP-N-acetyl-alpha-D-muramoyl-L-alanyl-D-glutamate(4-)  (cytosol)
   Genes: FPCKPFFP_03713

25. UDP-N-acetylmuramoyl-L-alanyl-D-glutamyl-meso-2,6-diaminopimelate synthetase, EC 6.3.2.13
   meso-2,6-diaminopimelic acid dizwitterion + ATP(4-) + UDP-N-acetyl-alpha-D-muramoyl-L-alanyl-D-glutamate(4-) => ADP(3-) + hydron + hydrogenphosphate + UDP-N-acetyl-alpha-D-muramoyl-L-alanyl-D-gamma-glutamyl-meso-2,6-diaminoheptanedioate(4-)  (cytosol)
   Genes: FPCKPFFP_03710

26. UDP-N-acetyl-D-mannosaminuronic acid transferase, EC 2.4.1.180
   UDP-N-acetyl-alpha-D-mannosaminouronate(3-) + N-acetyl-alpha-D-glucosaminyl-1-diphospho-ditrans,polycis-undecaprenol(2-) => hydron + UDP(3-) + beta-D-ManNAcA-(1->4)-alpha-D-GlcNAc-1-diphospho-ditrans,polycis-undecaprenol(3-)  (cytosol)
   Genes: FPCKPFFP_02795

27. UDP-N-acetylglucosamine:undecaprenylphosphate N-acetylglucosamine -1-phosphate transferase
   UDP-N-acetyl-alpha-D-glucosamine(2-) + ditrans,polycis-undecaprenyl phosphate(2-) => uridine 5'-monophosphate(2-) + N-acetyl-alpha-D-glucosaminyl-1-diphospho-ditrans,polycis-undecaprenol(2-)  (cytosol)
   Genes: FPCKPFFP_02784

28. fatty-acid-CoA ligase (hexadecanoate transport via vectoral Co-A coupling)
   ATP(4-) [cytosol] + coenzyme A(4-) [cytosol] + hydron [periplasm] + hexadecanoate [periplasm] => adenosine 5'-monophosphate(2-) [cytosol] + hydron [cytosol] + palmitoyl-CoA(4-) [cytosol] + diphosphate(3-) [cytosol]
   Genes: FPCKPFFP_00477 or FPCKPFFP_00569

29. fatty-acid-CoA thioesterase (hexadecanoate), EC 3.1.2.2, 3.1.2.22
   water + palmitoyl-CoA(4-) => coenzyme A(4-) + hydron + hexadecanoate  (cytosol)
   Genes: FPCKPFFP_04121

30. fatty-acid-CoA ligase (octadecanoate transport via vectoral Co-A coupling)
   ATP(4-) [cytosol] + coenzyme A(4-) [cytosol] + hydron [periplasm] + octadecanoate [periplasm] => adenosine 5'-monophosphate(2-) [cytosol] + hydron [cytosol] + diphosphate(3-) [cytosol] + stearoyl-CoA(4-) [cytosol]
   Genes: FPCKPFFP_00477 or FPCKPFFP_00569

31. fatty-acid-CoA thioesterase (octadecanoate), EC 3.1.2.2
   water + stearoyl-CoA(4-) => coenzyme A(4-) + hydron + octadecanoate  (cytosol)
   Genes: FPCKPFFP_04121

32. fatty-acid-CoA ligase (octanoate transport via vectoral Co-A coupling)
   ATP(4-) [cytosol] + coenzyme A(4-) [cytosol] + hydron [periplasm] + octanoate [periplasm] => adenosine 5'-monophosphate(2-) [cytosol] + hydron [cytosol] + octanoyl-CoA(4-) [cytosol] + diphosphate(3-) [cytosol]
   Genes: FPCKPFFP_00569 or FPCKPFFP_00477

33. fatty-acid-CoA thioesterase (octanoate)
   water + octanoyl-CoA(4-) => coenzyme A(4-) + hydron + octanoate  (cytosol)
   Genes: FPCKPFFP_04121

34. fatty-acid-CoA ligase (hexanoate transport via vectoral Co-A coupling)
   ATP(4-) [cytosol] + coenzyme A(4-) [cytosol] + hydron [periplasm] + hexanoate [periplasm] => adenosine 5'-monophosphate(2-) [cytosol] + hydron [cytosol] + hexanoyl-CoA(4-) [cytosol] + diphosphate(3-) [cytosol]
   Genes: FPCKPFFP_00569 or FPCKPFFP_00477

35. fatty-acid-CoA thioesterase (hexanoate)
   water + hexanoyl-CoA(4-) => coenzyme A(4-) + hydron + hexanoate  (cytosol)
   Genes: FPCKPFFP_04121

36. fatty-acid-CoA ligase (decanoate transport via vectoral Co-A coupling)
   ATP(4-) [cytosol] + coenzyme A(4-) [cytosol] + decanoate [periplasm] + hydron [periplasm] => adenosine 5'-monophosphate(2-) [cytosol] + decanoyl-CoA(4-) [cytosol] + hydron [cytosol] + diphosphate(3-) [cytosol]
   Genes: FPCKPFFP_00569 or FPCKPFFP_00477

37. fatty-acid-CoA thioesterase (decanoate), EC 3.1.2.2
   decanoyl-CoA(4-) + water => coenzyme A(4-) + decanoate + hydron  (cytosol)
   Genes: FPCKPFFP_04121

38. fatty-acid-CoA ligase (dodecanoate transport via vectoral Co-A coupling)
   ATP(4-) [cytosol] + coenzyme A(4-) [cytosol] + dodecanoate [periplasm] + hydron [periplasm] => adenosine 5'-monophosphate(2-) [cytosol] + lauroyl-CoA(4-) [cytosol] + hydron [cytosol] + diphosphate(3-) [cytosol]
   Genes: FPCKPFFP_00477 or FPCKPFFP_00569

39. fatty-acid-CoA thioesterase (dodecanoate), EC 3.1.2.2
   lauroyl-CoA(4-) + water => coenzyme A(4-) + dodecanoate + hydron  (cytosol)
   Genes: FPCKPFFP_04121

40. fatty-acid-CoA ligase (tetradecanoate transport via vectoral Co-A coupling)
   ATP(4-) [cytosol] + coenzyme A(4-) [cytosol] + hydron [periplasm] + tetradecanoate [periplasm] => adenosine 5'-monophosphate(2-) [cytosol] + hydron [cytosol] + diphosphate(3-) [cytosol] + myristoyl-CoA(4-) [cytosol]
   Genes: FPCKPFFP_00477 or FPCKPFFP_00569

41. fatty-acid-CoA thioesterase (tetradecanoate), EC 3.1.2.2
   water + myristoyl-CoA(4-) => coenzyme A(4-) + hydron + tetradecanoate  (cytosol)
   Genes: FPCKPFFP_04121

42. fatty-acid-CoA ligase (octadecenoate transport via vectoral Co-A coupling)
   ATP(4-) [cytosol] + coenzyme A(4-) [cytosol] + hydron [periplasm] + oleate [periplasm] => adenosine 5'-monophosphate(2-) [cytosol] + hydron [cytosol] + oleoyl-CoA(4-) [cytosol] + diphosphate(3-) [cytosol]
   Genes: FPCKPFFP_00569 or FPCKPFFP_00477

43. fatty-acid-CoA thioesterase (octadecenoate)
   water + oleoyl-CoA(4-) => coenzyme A(4-) + hydron + oleate  (cytosol)
   Genes: FPCKPFFP_04121

44. fatty-acid-CoA ligase (tetradecenoate transport via vectoral Co-A coupling)
   ATP(4-) [cytosol] + coenzyme A(4-) [cytosol] + hydron [periplasm] + myristoleate [periplasm] => adenosine 5'-monophosphate(2-) [cytosol] + hydron [cytosol] + diphosphate(3-) [cytosol] + (9Z)-myristoleoyl-CoA(4-) [cytosol]
   Genes: FPCKPFFP_00477 or FPCKPFFP_00569

45. fatty-acid-CoA thioesterase (tetradecenoate)
   water + (9Z)-myristoleoyl-CoA(4-) => coenzyme A(4-) + hydron + myristoleate  (cytosol)
   Genes: FPCKPFFP_04121

46. fatty-acid-CoA ligase (hexadecenoate transport via vectoral Co-A coupling)
   ATP(4-) [cytosol] + coenzyme A(4-) [cytosol] + hydron [periplasm] + palmitoleate [periplasm] => adenosine 5'-monophosphate(2-) [cytosol] + hydron [cytosol] + palmitoleoyl-CoA(4-) [cytosol] + diphosphate(3-) [cytosol]
   Genes: FPCKPFFP_00569 or FPCKPFFP_00477

47. fatty-acid-CoA thioesterase (hexadecenoate)
   water + palmitoleoyl-CoA(4-) => coenzyme A(4-) + hydron + palmitoleate  (cytosol)
   Genes: FPCKPFFP_04121

48. glutamine-fructose-6-phosphate transaminase, EC 2.6.1.16
   beta-D-fructofuranose 6-phosphate(2-) + L-glutamine => alpha-D-glucosamine 6-phosphate(1-) + L-glutamate(1-)  (cytosol)
   Genes: FPCKPFFP_02734

49. Ethanolamine ammonia-lyase, EC 4.3.1.7
   ethanolaminium(1+) => acetaldehyde + ammonium  (cytosol)
   Genes: FPCKPFFP_01214 and FPCKPFFP_01213

50. myo-inositol 1-phosphatase, EC 3.1.3.25
   water + 1D-myo-inositol 1-phosphate(2-) => myo-inositol + hydrogenphosphate  (cytosol)
   Genes: FPCKPFFP_01294

51. undecaprenyl-diphosphatase
   water + ditrans,polycis-undecaprenyl diphosphate(3-) => hydron + hydrogenphosphate + ditrans,polycis-undecaprenyl phosphate(2-)  (cytosol)
   Genes: FPCKPFFP_04542 or FPCKPFFP_00052 or FPCKPFFP_02054

52. undecaprenyl-diphosphatase (periplasm)
   water + ditrans,polycis-undecaprenyl diphosphate(3-) => hydron + hydrogenphosphate + ditrans,polycis-undecaprenyl phosphate(2-)  (periplasm)
   Genes: FPCKPFFP_00052 or FPCKPFFP_02054 or FPCKPFFP_04542

53. 5-keto-4-deoxyuronate isomerase
   5-dehydro-4-deoxy-D-glucuronate => 3-deoxy-D-glycero-hexo-2,5-diulosonate  (cytosol)
   Genes: FPCKPFFP_01607

54. UDPgalactopyranose mutase, EC 5.4.99.9
   UDP-alpha-D-galactose(2-) => UDP-alpha-D-galactofuranose(2-)  (cytosol)
   Genes: GAP

Genes: FPCKPFFP_02165, FPCKPFFP_02735, FPCKPFFP_03054, FPCKPFFP_02786, FPCKPFFP_00821, FPCKPFFP_02789, FPCKPFFP_02788, FPCKPFFP_03059, FPCKPFFP_03712, FPCKPFFP_03715, FPCKPFFP_00811, FPCKPFFP_03710, FPCKPFFP_03716, FPCKPFFP_03713, FPCKPFFP_03711, FPCKPFFP_02734, FPCKPFFP_01214, FPCKPFFP_01213, FPCKPFFP_00818, FPCKPFFP_01294, FPCKPFFP_00797, FPCKPFFP_02787, FPCKPFFP_02795, FPCKPFFP_02784, FPCKPFFP_00477, FPCKPFFP_00569, FPCKPFFP_04542, FPCKPFFP_00052, FPCKPFFP_02054, FPCKPFFP_04121, FPCKPFFP_00820, FPCKPFFP_04051, FPCKPFFP_03717, FPCKPFFP_01607, FPCKPFFP_01231, FPCKPFFP_00816, GAP

Subsystem: Cell Envelope Biosynthesis